# Cardiolipin Biosynthesis CL(16:0/18:2(9Z,12Z)/18:3(6Z,9Z,12Z)/20:1(11Z)) (SMP0081122, PW082138)

Organism: Arabidopsis thaliana
Category: Metabolic

## Summary
Cardiolipin (CL) is an important component of the inner mitochondrial membrane, and it is essential for the optimal function of numerous enzymes that are involved in mitochondrial energy metabolism (Wikipedia). Cardiolipin biosynthesis occurs mainly in the mitochondria. All membrane-localized enzymes are coloured dark green in the image. First, dihydroxyacetone phosphate (or glycerone phosphate) from glycolysis is used by the chloroplastic enzyme glycerol-3-phosphate dehydrogenase [NAD(+)] to synthesize sn-glycerol 3-phosphate. Second, the mitochondrial enzyme glycerol-3-phosphate acyltransferase esterifies an acyl-group to the sn-1 position of sn-glycerol 3-phosphate to form 1-acyl-sn-glycerol 3-phosphate (lysophosphatidic acid or LPA). Third, the enzyme 1-acyl-sn-glycerol-3-phosphate acyltransferase converts LPA into phosphatidic acid (PA or 1,2-diacyl-sn-glycerol 3-phosphate) by esterifying an acyl-group to the sn-2 position of the glycerol backbone. PA is then transferred to the inner mitochondrial membrane to continue cardiolipin synthesis. Fourth, magnesium-dependent phosphatidate cytidylyltransferase catalyzes the conversion of PA into CDP-diacylglycerol. Fifth, CDP-diacylglycerol--glycerol-3-phosphate 3-phosphatidyltransferase synthesizes phosphatidylglycerophosphate (PGP). Sixth, phosphatidylglycerophosphatase and protein-tyrosine phosphatase dephosphorylates PGP to form phosphatidylglycerol (PG). Last, cardiolipin synthase catalyzes the synthesis of cardiolipin by transferring a phosphatidyl group from a second CDP-diacylglycerol to PG. It requires a divalent metal cation cofactor.

## Steps
1. NADH + Dihydroxyacetone phosphate + Hydrogen Ion => NAD + Glycerol 3-phosphate; catalyst: Glycerol-3-phosphate dehydrogenase [NAD(+)], chloroplastic (DHAPRD)
2. Palmityl-CoA + Glycerol 3-phosphate => Coenzyme A + LPA(16:0/0:0); catalyst: glycerol-3-phosphate acyltransferase 1 (GPAT1)
3. Linoleoyl-CoA + LPA(16:0/0:0) => Coenzyme A + PA(16:0/18:2(9Z,12Z)); catalyst: 1-acyl-sn-glycerol-3-phosphate acyltransferase 3 (LPAT3)
4. Transport: PA(16:0/18:2(9Z,12Z)) [Mitochondrial Outer Membrane] => PA(16:0/18:2(9Z,12Z)) [Mitochondrial Inner Membrane]
5. Cytidine triphosphate + PA(16:0/18:2(9Z,12Z)) => CDP-DG(16:0/18:2(9Z,12Z)) + Pyrophosphate; catalyst: Phosphatidate cytidylyltransferase 1 (CDS1); EC 2.7.7.41
6. CDP-DG(16:0/18:2(9Z,12Z)) + Glycerol 3-phosphate => Cytidine monophosphate + PGP(16:0/18:2(9Z,12Z)); catalyst: CDP-diacylglycerol--glycerol-3-phosphate 3-phosphatidyltransferase 1, chloroplastic (PGP1); EC 2.7.8.5
7. Water + PGP(16:0/18:2(9Z,12Z)) => PG(16:0/18:2(9Z,12Z)) + Phosphate; catalyst: Putative dual specificity protein phosphatase DSP8 (AT2G35680)
8. CDP-DG(18:3(6Z,9Z,12Z)/20:1(11Z)) + PG(16:0/18:2(9Z,12Z)) => Cytidine monophosphate + CL(16:0/18:2(9Z,12Z)/18:3(6Z,9Z,12Z)/20:1(11Z)); catalyst: Cardiolipin synthase (CMP-forming), mitochondrial (CLS)

## Linked pathways
Glycolysis via Dihydroxyacetone phosphate

## Proteins
Cardiolipin synthase (CMP-forming), mitochondrial (CLS, Q93YW7); Phosphatidate cytidylyltransferase 1 (CDS1, O04928); 1-acyl-sn-glycerol-3-phosphate acyltransferase 3 (LPAT3, Q9SYC8); Putative dual specificity protein phosphatase DSP8 (AT2G35680, Q9ZQP1); glycerol-3-phosphate acyltransferase 1 (GPAT1, Q9SHJ5); CDP-diacylglycerol--glycerol-3-phosphate 3-phosphatidyltransferase 1, chloroplastic (PGP1, O80952); Glycerol-3-phosphate dehydrogenase [NAD(+)] 1, chloroplastic (DHAPRD, Q9SCX9)

## Metabolites
CDP-DG(16:0/18:2(9Z,12Z)); CDP-DG(18:3(6Z,9Z,12Z)/20:1(11Z)); CL(16:0/18:2(9Z,12Z)/18:3(6Z,9Z,12Z)/20:1(11Z)); Coenzyme A; Cytidine monophosphate; Cytidine triphosphate; Dihydroxyacetone phosphate; Glycerol 3-phosphate; Hydrogen Ion; LPA(16:0/0:0); Linoleoyl-CoA; NAD; NADH; PA(16:0/18:2(9Z,12Z)); PG(16:0/18:2(9Z,12Z)); PGP(16:0/18:2(9Z,12Z)); Palmityl-CoA; Phosphate; Pyrophosphate; Water